Bacteroides ovatus ATCC 8483 (cgj-tang/MAMBO_MCMC_run): Glycerophospholipid metabolism
Organism: Bacteroides ovatus ATCC 8483
93 reactions and 19 genes.
The model file names no subsystems; reactions are grouped by the subsystem or pathway that their identifiers have in BiGG, VMH, KEGG or MetaCyc, so a group may be only a fragment of its pathway.

reaction | equation | compartment | EC | gene rule | PMID
AGPAT120: 1-tetradecanoyl-sn-glycerol 3-phosphate O-acyltransferase (n-C12:0) | 1-acyl-sn-glycerol 3-phosphate(2-) + Dodecanoyl-ACP (n-C12:0ACP) => acyl carrier protein + 1,2-didodecanoyl-sn-glycerol 3-phosphate | cytosol | 2.3.1.51 | 0000000.0.peg.1488 [g47] or 0000000.0.peg.4484 [g48] | -
2MBCOATA: 2-methylbutanoyl-CoA[acyl-carrier-protein] transferase | 2-methylbutanoyl-CoA(4-) + acyl carrier protein <=> 2-methylbutanoyl-ACP,2-methylbutyryl-ACP + Coenzyme A | cytosol | 2.3.1.180 | 0000000.0.peg.262 [g5] | -
AIHPDCOATA: 14-methyl-hexa-decanoyl-ACP[acyl-carrier-protein] transferase | 14-methyl-hexa-decanoyl-ACP + Coenzyme A <=> acyl carrier protein + fa12coa,Anteiso-C17:0 CoA Anteisoheptadecanoyl-CoA | cytosol | 2.3.1.180 | 0000000.0.peg.262 [g5] | -
AIPDCOATA: 12-methyl-tetra-decanoyl-ACP[acyl-carrier-protein] transferase | 12-methyl-tetra-decanoyl-ACP + Coenzyme A <=> acyl carrier protein + fa4coa,Anteiso-C15:0 CoA Anteisopentadecanoyl-CoA | cytosol | 2.3.1.180 | 0000000.0.peg.262 [g5] | -
IBCOATA: 2-methylpropionyl-CoA[acyl-carrier-protein] transferase | acyl carrier protein + isobutyryl-CoA(4-) <=> 2-methylpropionyl-ACP,isobutyryl-ACP + Coenzyme A | cytosol | 2.3.1.180 | 0000000.0.peg.262 [g5] | -
IHDCOATA: 14-methyl-pentadecanoyl-ACP[acyl-carrier-protein] transferase | 14-methyl-pentadecanoyl-ACP + Coenzyme A <=> acyl carrier protein + fa6coa,Iso-C16:0 CoA Isohexadecanoyl-CoA | cytosol | 2.3.1.180 | 0000000.0.peg.262 [g5] | -
IHPDCOATA: 15-methyl-hexa-decanoyl-ACP[acyl-carrier-protein] transferase | 15-methyl-hexa-decanoyl-ACP + Coenzyme A <=> acyl carrier protein + fa11coa, Iso-C17:0 CoA Isoheptadecanoyl-CoA | cytosol | 2.3.1.180 | 0000000.0.peg.262 [g5] | -
IPDCOATA: 13-methyl-tetra-decanoyl-ACP[acyl-carrier-protein] transferase | 13-methyl-tetra-decanoyl-ACP + Coenzyme A <=> acyl carrier protein + fa3coa,Iso-C15:0 CoA Isopentadecanoyl-CoA | cytosol | 2.3.1.180 | 0000000.0.peg.262 [g5] | -
ITDCOATA: 12-methyl-tridecanoyl-ACP[acyl-carrier-protein] transferase | 12-methyl-tridecanoyl-ACP + Coenzyme A <=> acyl carrier protein + fa1coa,Iso-C14:0 CoA Isotetradecanoyl-CoA | cytosol | 2.3.1.180 | 0000000.0.peg.262 [g5] | -
IVCOATA: 3-methylbutanoyl-CoA[acyl-carrier-protein] transferase | acyl carrier protein + Isovaleryl-CoA <=> 3-methylbutanoyl-ACP,isovaleryl-ACP + Coenzyme A | cytosol | 2.3.1.180 | 0000000.0.peg.262 [g5] | -
PMTCOATA: hexadecanoyl-ACP[acyl-carrier-protein] transferase | Coenzyme A + Palmitoyl-ACP (n-C16:0ACP) <=> acyl carrier protein + Palmitoyl-CoA (n-C16:0CoA) | cytosol | 2.3.1.180 | 0000000.0.peg.262 [g5] | -
STCOATA: stearyl-ACP[acyl-carrier-protein] transferase | Coenzyme A + Octadecanoyl-ACP (n-C18:0ACP) <=> acyl carrier protein + Stearoyl-CoA (n-C18:0CoA) | cytosol | 2.3.1.180 | 0000000.0.peg.262 [g5] | -
TDCOATA: tetradecanoyl-ACP[acyl-carrier-protein] transferase | Coenzyme A + Myristoyl-ACP (n-C14:0ACP) <=> acyl carrier protein + Tetradecanoyl-CoA (n-C14:0CoA) | cytosol | 2.3.1.180 | 0000000.0.peg.262 [g5] | -
ACOAAGPAT140: myristoyl-1-acylglycerol-3-phosphate O-acyltransferase | 1-tetradecanoyl-sn-glycerol 3-phosphate + Tetradecanoyl-CoA (n-C14:0CoA) => Coenzyme A + 1,2-ditetradecanoyl-sn-glycerol 3-phosphate | cytosol | 2.3.1.51 | 0000000.0.peg.1488 [g47] or 0000000.0.peg.4484 [g48] | -
DASYN140: CDP-diacylglycerol synthetase (n-C14:0) | CTP + proton + 1,2-ditetradecanoyl-sn-glycerol 3-phosphate => CDP-1,2-ditetradecanoylglycerol + Diphosphate | cytosol | 2.7.7.41 | 0000000.0.peg.4094 [g233] or 0000000.0.peg.4485 [g234] | -
PGSA140: Phosphatidylglycerol synthase (n-C14:0) | CDP-1,2-ditetradecanoylglycerol + Glycerol 3-phosphate => CMP + proton + Phosphatidylglycerophosphate (ditetradecanoyl, n-C14:0) | cytosol | 2.7.8.5 | 0000000.0.peg.3627 [g614] or 0000000.0.peg.4486 [g615] | -
PSSA140: Phosphatidylserine syntase (n-C14:0) | CDP-1,2-ditetradecanoylglycerol + L-serine => CMP + proton + phosphatidylserine (ditetradecanoyl, n-C14:0) | cytosol | 2.7.8.8 | 0000000.0.peg.2612 [g653] | -
PSD140: Phosphatidylserine decarboxylase (n-C14:0) | proton + phosphatidylserine (ditetradecanoyl, n-C14:0) => carbon dioxide + phosphatidylethanolamine (ditetradecanoyl, n-C14:0) | cytosol | 4.1.1.65 | 0000000.0.peg.2613 [g650] | -
ACOAAGPAT180: stearoyl-1-acylglycerol-3-phosphate O-acyltransferase | 1-octadecanoyl-sn-glycerol 3-phosphate + Stearoyl-CoA (n-C18:0CoA) => Coenzyme A + 1,2-dioctadecanoyl-sn-glycerol 3-phosphate | cytosol | 2.3.1.51 | 0000000.0.peg.1488 [g47] or 0000000.0.peg.4484 [g48] | -
DASYN180: CDP-diacylglycerol synthetase (n-C18:0) | CTP + proton + 1,2-dioctadecanoyl-sn-glycerol 3-phosphate => CDP-1,2-dioctadecanoylglycerol + Diphosphate | cytosol | 2.7.7.41 | 0000000.0.peg.4094 [g233] or 0000000.0.peg.4485 [g234] | -
PGSA180: Phosphatidylglycerol synthase (n-C18:0) | CDP-1,2-dioctadecanoylglycerol + Glycerol 3-phosphate => CMP + proton + Phosphatidylglycerophosphate (dioctadecanoyl, n-C18:0) | cytosol | 2.7.8.5 | 0000000.0.peg.3627 [g614] or 0000000.0.peg.4486 [g615] | -
PSSA180: Phosphatidylserine syntase (n-C18:0) | CDP-1,2-dioctadecanoylglycerol + L-serine => CMP + proton + phosphatidylserine (dioctadecanoyl, n-C18:0) | cytosol | 2.7.8.8 | 0000000.0.peg.2612 [g653] | -
PSD180: Phosphatidylserine decarboxylase (n-C18:0) | proton + phosphatidylserine (dioctadecanoyl, n-C18:0) => carbon dioxide + phosphatidylethanolamine (dioctadecanoyl, n-C18:0) | cytosol | 4.1.1.65 | 0000000.0.peg.2613 [g650] | -
ACOAAGPAT160: palmitoyl-1-acylglycerol-3-phosphate O-acyltransferase | 1-hexadecanoyl-sn-glycerol 3-phosphate + Palmitoyl-CoA (n-C16:0CoA) => Coenzyme A + 1,2-dihexadecanoyl-sn-glycerol 3-phosphate | cytosol | 2.3.1.51 | 0000000.0.peg.1488 [g47] or 0000000.0.peg.4484 [g48] | -
DASYN160: CDP-diacylglycerol synthetase (n-C16:0) | CTP + proton + 1,2-dihexadecanoyl-sn-glycerol 3-phosphate => CDP-1,2-dihexadecanoylglycerol + Diphosphate | cytosol | 2.7.7.41 | 0000000.0.peg.4094 [g233] or 0000000.0.peg.4485 [g234] | -
PGSA160: Phosphatidylglycerol synthase (n-C16:0) | CDP-1,2-dihexadecanoylglycerol + Glycerol 3-phosphate => CMP + proton + Phosphatidylglycerophosphate (dihexadecanoyl, n-C16:0) | cytosol | 2.7.8.5 | 0000000.0.peg.3627 [g614] or 0000000.0.peg.4486 [g615] | -
PSSA160: Phosphatidylserine syntase (n-C16:0) | CDP-1,2-dihexadecanoylglycerol + L-serine => CMP + proton + phosphatidylserine (dihexadecanoyl, n-C16:0) | cytosol | 2.7.8.8 | 0000000.0.peg.2612 [g653] | -
PSD160: Phosphatidylserine decarboxylase (n-C16:0) | proton + phosphatidylserine (dihexadecanoyl, n-C16:0) => carbon dioxide + phosphatidylethanolamine (dihexadecanoyl, n-C16:0) | cytosol | 4.1.1.65 | 0000000.0.peg.2613 [g650] | -
ACOAAGPATI14: isotetradecanoyl-1-acylglycerol-3-phosphate O-acyltransferase | 1-isotetradecanoyl-sn-glycerol 3-phosphate (12-methyl-tridecanoyl, iso-C14) + fa1coa,Iso-C14:0 CoA Isotetradecanoyl-CoA => Coenzyme A + proton + 1,2-diisotetradecanoyl-sn-glycerol 3-phosphate (12-methyl-tridecanoyl, iso-C14) | cytosol | 2.3.1.51 | 0000000.0.peg.1488 [g47] or 0000000.0.peg.4484 [g48] | -
DASYNI14: isotetradecanoyl-phosphatidate cytidylyltransferase | CTP + proton + 1,2-diisotetradecanoyl-sn-glycerol 3-phosphate (12-methyl-tridecanoyl, iso-C14) => CDP-1,2-diisotetradecanoylglycerol (12-methyl-tridecanoyl, iso-C14) + Diphosphate | cytosol | 2.7.7.41 | 0000000.0.peg.4094 [g233] or 0000000.0.peg.4485 [g234] | -
PGSAI14: isotetradecanoyl-CDPdiacylglycerolsn-glycerol-3-phosphate 3-phosphatidyltransferase | CDP-1,2-diisotetradecanoylglycerol (12-methyl-tridecanoyl, iso-C14) + Glycerol 3-phosphate => CMP + proton + Phosphatidylglycerophosphate (12-methyltridecanoyl, iso-C14) | cytosol | 2.7.8.5 | 0000000.0.peg.3627 [g614] or 0000000.0.peg.4486 [g615] | -
PSSAI14: isotetradecanoyl-CDPdiacylglycerol-serine O-phosphatidyltransferase | CDP-1,2-diisotetradecanoylglycerol (12-methyl-tridecanoyl, iso-C14) + L-serine => CMP + proton + Phosphatidylserine (12-methyl-tridecanoyl, iso-C14) | cytosol | 2.7.8.8 | 0000000.0.peg.2612 [g653] | -
PSDI14: isotetradecanoyl-phosphatidylserine decarboxylase | proton + Phosphatidylserine (12-methyl-tridecanoyl, iso-C14) => carbon dioxide + Phosphatidylethanolamine (12-methyl-tridecanoyl, iso-C14) | cytosol | 4.1.1.65 | 0000000.0.peg.2613 [g650] | -
ACOAAGPATI15: isopentadecanoyl-1-acylglycerol-3-phosphate O-acyltransferase | 1-isopentadecanoyl-sn-glycerol 3-phosphate (13-methyl-tetradecanoyl, iso-C15) + fa3coa,Iso-C15:0 CoA Isopentadecanoyl-CoA => Coenzyme A + proton + 1,2-diisopentadecanoyl-sn-glycerol 3-phosphate (13-methyl-tetradecanoyl, iso-C15) | cytosol | 2.3.1.51 | 0000000.0.peg.1488 [g47] or 0000000.0.peg.4484 [g48] | -
DASYNI15: isopentadecanoyl-phosphatidate cytidylyltransferase | CTP + proton + 1,2-diisopentadecanoyl-sn-glycerol 3-phosphate (13-methyl-tetradecanoyl, iso-C15) => CDP-1,2-diisopentadecanoylglycerol (13-methyl-tetradecanoyl, iso-C15) + Diphosphate | cytosol | 2.7.7.41 | 0000000.0.peg.4094 [g233] or 0000000.0.peg.4485 [g234] | -
PGSAI15: isopentadecanoyl-CDPdiacylglycerolsn-glycerol-3-phosphate 3-phosphatidyltransferase | CDP-1,2-diisopentadecanoylglycerol (13-methyl-tetradecanoyl, iso-C15) + Glycerol 3-phosphate => CMP + proton + Phosphatidylglycerophosphate (13-methyltetradecanoyl, iso-C15) | cytosol | 2.7.8.5 | 0000000.0.peg.3627 [g614] or 0000000.0.peg.4486 [g615] | -
PSSAI15: isopentadecanoyl-CDPdiacylglycerol-serine O-phosphatidyltransferase | CDP-1,2-diisopentadecanoylglycerol (13-methyl-tetradecanoyl, iso-C15) + L-serine => CMP + proton + Phosphatidylserine (13-methyl-tetradecanoyl, iso-C15) | cytosol | 2.7.8.8 | 0000000.0.peg.2612 [g653] | -
PSDI15: isopentadecanoyl-phosphatidylserine decarboxylase | proton + Phosphatidylserine (13-methyl-tetradecanoyl, iso-C15) => carbon dioxide + Phosphatidylethanolamine (13-methyl-tetradecanoyl, iso-C15) | cytosol | 4.1.1.65 | 0000000.0.peg.2613 [g650] | -
ACOAAGPATI17: isoheptadecanoyl-1-acylglycerol-3-phosphate O-acyltransferase | 1-isoheptadecanoyl-sn-glycerol 3-phosphate (15-methyl-hexadecanoyl, iso-C17) + fa11coa, Iso-C17:0 CoA Isoheptadecanoyl-CoA => Coenzyme A + 1,2-diisoheptadecanoyl-sn-glycerol 3-phosphate (15-methyl-hexadecanoyl, iso-C17) | cytosol | 2.3.1.51 | 0000000.0.peg.1488 [g47] or 0000000.0.peg.4484 [g48] | -
DASYNI17: isoheptadecanoyl-phosphatidate cytidylyltransferase | CTP + proton + 1,2-diisoheptadecanoyl-sn-glycerol 3-phosphate (15-methyl-hexadecanoyl, iso-C17) => CDP-1,2-diisoheptadecanoylglycerol (15-methyl-hexadecanoyl, iso-C17) + Diphosphate | cytosol | 2.7.7.41 | 0000000.0.peg.4094 [g233] or 0000000.0.peg.4485 [g234] | -
PGSAI17: isoheptadecanoyl-CDPdiacylglycerolsn-glycerol-3-phosphate 3-phosphatidyltransferase | CDP-1,2-diisoheptadecanoylglycerol (15-methyl-hexadecanoyl, iso-C17) + Glycerol 3-phosphate => CMP + proton + Phosphatidylglycerophosphate (15-methyl-hexadecanoyl, iso-C17) | cytosol | 2.7.8.5 | 0000000.0.peg.3627 [g614] or 0000000.0.peg.4486 [g615] | -
PSSAI17: isoheptadecanoyl-CDPdiacylglycerol-serine O-phosphatidyltransferase | CDP-1,2-diisoheptadecanoylglycerol (15-methyl-hexadecanoyl, iso-C17) + L-serine => CMP + proton + Phosphatidylserine (15-methyl-hexadecanoyl, iso-C17) | cytosol | 2.7.8.8 | 0000000.0.peg.2612 [g653] | -
PSDI17: isoheptadecanoyl-phosphatidylserine decarboxylase | proton + Phosphatidylserine (15-methyl-hexadecanoyl, iso-C17) => carbon dioxide + Phosphatidylethanolamine (15-methyl-hexadecanoyl, iso-C17) | cytosol | 4.1.1.65 | 0000000.0.peg.2613 [g650] | -
ACOAAGPATI16: isohexadecanoyl-1-acylglycerol-3-phosphate O-acyltransferase | 1-isohexadecanoyl-sn-glycerol 3-phosphate (14-methyl-pentadecanoyl, iso-C16) + fa6coa,Iso-C16:0 CoA Isohexadecanoyl-CoA => Coenzyme A + proton + 1,2-diisohexadecanoyl-sn-glycerol 3-phosphate (14-methyl-pentadecanoyl, iso-C16) | cytosol | 2.3.1.51 | 0000000.0.peg.1488 [g47] or 0000000.0.peg.4484 [g48] | -
DASYNI16: isohexadecanoyl-phosphatidate cytidylyltransferase | CTP + proton + 1,2-diisohexadecanoyl-sn-glycerol 3-phosphate (14-methyl-pentadecanoyl, iso-C16) => CDP-1,2-diisohexadecanoylglycerol (14-methyl-pentadecanoyl, iso-C16) + Diphosphate | cytosol | 2.7.7.41 | 0000000.0.peg.4094 [g233] or 0000000.0.peg.4485 [g234] | -
PGSAI16: isohexadecanoyl-CDPdiacylglycerolsn-glycerol-3-phosphate 3-phosphatidyltransferase | CDP-1,2-diisohexadecanoylglycerol (14-methyl-pentadecanoyl, iso-C16) + Glycerol 3-phosphate => CMP + proton + Phosphatidylglycerophosphate (14-methylpentadecanoyl, iso-C16) | cytosol | 2.7.8.5 | 0000000.0.peg.3627 [g614] or 0000000.0.peg.4486 [g615] | -
PSSAI16: isohexadecanoyl-CDPdiacylglycerol-serine O-phosphatidyltransferase | CDP-1,2-diisohexadecanoylglycerol (14-methyl-pentadecanoyl, iso-C16) + L-serine => CMP + proton + Phosphatidylserine (14-methyl-pentadecanoyl, iso-C16) | cytosol | 2.7.8.8 | 0000000.0.peg.2612 [g653] | -
PSDI16: isohexadecanoyl-phosphatidylserine decarboxylase | proton + Phosphatidylserine (14-methyl-pentadecanoyl, iso-C16) => carbon dioxide + Phosphatidylethanolamine (14-methyl-pentadecanoyl, iso-C16) | cytosol | 4.1.1.65 | 0000000.0.peg.2613 [g650] | -
ACOAAGPATAI15: anteisopentadecanoyl-1-acylglycerol-3-phosphate O-acyltransferase | 1-anteisopentadecanoyl-sn-glycerol 3-phosphate (12-methyl-tetradecanoyl, anteiso-C15) + fa4coa,Anteiso-C15:0 CoA Anteisopentadecanoyl-CoA => Coenzyme A + proton + 1,2-dianteisopentadecanoyl-sn-glycerol 3-phosphate (12-methyl-tetradecanoyl, anteiso-C15) | cytosol | 2.3.1.51 | 0000000.0.peg.1488 [g47] or 0000000.0.peg.4484 [g48] | -
DASYNAI15: anteisopentadecanoyl-phosphatidate cytidylyltransferase | CTP + proton + 1,2-dianteisopentadecanoyl-sn-glycerol 3-phosphate (12-methyl-tetradecanoyl, anteiso-C15) => CDP-1,2-dianteisopentadecanoylglycerol (12-methyl-tetradecanoyl, anteiso-C15) + Diphosphate | cytosol | 2.7.7.41 | 0000000.0.peg.4094 [g233] or 0000000.0.peg.4485 [g234] | -
PGSAAI15: anteisopentadecanoyl-CDPdiacylglycerolsn-glycerol-3-phosphate 3-phosphatidyltransferase | CDP-1,2-dianteisopentadecanoylglycerol (12-methyl-tetradecanoyl, anteiso-C15) + Glycerol 3-phosphate => CMP + proton + Phosphatidylglycerophosphate (12-methyl-tetradecanoyl, anteiso-C15) | cytosol | 2.7.8.5 | 0000000.0.peg.3627 [g614] or 0000000.0.peg.4486 [g615] | -
PSSAAI15: anteisopentadecanoyl-CDPdiacylglycerol-serine O-phosphatidyltransferase | CDP-1,2-dianteisopentadecanoylglycerol (12-methyl-tetradecanoyl, anteiso-C15) + L-serine => CMP + proton + Phosphatidylserine (12-methyl-tetradecanoyl, anteiso-C15) | cytosol | 2.7.8.8 | 0000000.0.peg.2612 [g653] | -
PSDAI15: anteisopentadecanoyl-phosphatidylserine decarboxylase | proton + Phosphatidylserine (12-methyl-tetradecanoyl, anteiso-C15) => carbon dioxide + Phosphatidylethanolamine (12-methyl-tetradecanoyl, anteiso-C15) | cytosol | 4.1.1.65 | 0000000.0.peg.2613 [g650] | -
ACOAAGPATAI17: anteisoheptadecanoyl-1-acylglycerol-3-phosphate O-acyltransferase | 1-anteisoheptadecanoyl-sn-glycerol 3-phosphate (14-methyl-hexadecanoyl, anteiso-C17) + fa12coa,Anteiso-C17:0 CoA Anteisoheptadecanoyl-CoA => Coenzyme A + 1,2-dianteisoheptadecanoyl-sn-glycerol 3-phosphate (14-methyl-hexadecanoyl, anteiso-C17) | cytosol | 2.3.1.51 | 0000000.0.peg.1488 [g47] or 0000000.0.peg.4484 [g48] | -
DASYNAI17: anteisoheptadecanoyl-phosphatidate cytidylyltransferase | CTP + proton + 1,2-dianteisoheptadecanoyl-sn-glycerol 3-phosphate (14-methyl-hexadecanoyl, anteiso-C17) => CDP-1,2-dianteisoheptadecanoylglycerol (14-methyl-hexadecanoyl, anteiso-C17) + Diphosphate | cytosol | 2.7.7.41 | 0000000.0.peg.4094 [g233] or 0000000.0.peg.4485 [g234] | -
PGSAAI17: anteisoheptadecanoyl-CDPdiacylglycerolsn-glycerol-3-phosphate 3-phosphatidyltransferase | CDP-1,2-dianteisoheptadecanoylglycerol (14-methyl-hexadecanoyl, anteiso-C17) + Glycerol 3-phosphate => CMP + proton + Phosphatidylglycerophosphate (14-methyl-hexadecanoyl, anteiso-C17) | cytosol | 2.7.8.5 | 0000000.0.peg.3627 [g614] or 0000000.0.peg.4486 [g615] | -
PSSAAI17: anteisoheptadecanoyl-CDPdiacylglycerol-serine O-phosphatidyltransferase | CDP-1,2-dianteisoheptadecanoylglycerol (14-methyl-hexadecanoyl, anteiso-C17) + L-serine => CMP + proton + Phosphatidylserine (14-methyl-hexadecanoyl, anteiso-C17) | cytosol | 2.7.8.8 | 0000000.0.peg.2612 [g653] | -
PSDAI17: anteisoheptadecanoyl-phosphatidylserine decarboxylase | proton + Phosphatidylserine (14-methyl-hexadecanoyl, anteiso-C17) => carbon dioxide + Phosphatidylethanolamine (14-methyl-hexadecanoyl, anteiso-C17) | cytosol | 4.1.1.65 | 0000000.0.peg.2613 [g650] | -
DASYN120: CDP-diacylglycerol synthetase (n-C12:0) | CTP + proton + 1,2-didodecanoyl-sn-glycerol 3-phosphate => CDP-1,2-didodecanoylglycerol + Diphosphate | cytosol | 2.7.7.41 | 0000000.0.peg.4094 [g233] or 0000000.0.peg.4485 [g234] | -
PGSA120: Phosphatidylglycerol synthase (n-C12:0) | CDP-1,2-didodecanoylglycerol + Glycerol 3-phosphate => CMP + proton + Phosphatidylglycerophosphate (didodecanoyl, n-C12:0) | cytosol | 2.7.8.5 | 0000000.0.peg.3627 [g614] or 0000000.0.peg.4486 [g615] | -
PSSA120: Phosphatidylserine syntase (n-C12:0) | CDP-1,2-didodecanoylglycerol + L-serine => CMP + proton + phosphatidylserine (didodecanoyl, n-C12:0) | cytosol | 2.7.8.8 | 0000000.0.peg.2612 [g653] | -
PSD120: Phosphatidylserine decarboxylase (n-C12:0) | proton + phosphatidylserine (didodecanoyl, n-C12:0) => carbon dioxide + phosphatidylethanolamine (didodecanoyl, n-C12:0) | cytosol | 4.1.1.65 | 0000000.0.peg.2613 [g650] | -
AGPAT140: 1-tetradecanoyl-sn-glycerol 3-phosphate O-acyltransferase (n-C14:0) | 1-tetradecanoyl-sn-glycerol 3-phosphate + Myristoyl-ACP (n-C14:0ACP) => acyl carrier protein + 1,2-ditetradecanoyl-sn-glycerol 3-phosphate | cytosol | 2.3.1.51 | 0000000.0.peg.1488 [g47] or 0000000.0.peg.4484 [g48] | -
AGPAT141: 1-tetradec-7-enoyl-sn-glycerol 3-phosphate O-acyltransferase (n-C14:1) | 1-tetradec-7-enoyl-sn-glycerol 3-phosphate + cis-tetradec-7-enoyl-[acyl-carrier protein] (n-C14:1) => acyl carrier protein + 1,2-ditetradec-7-enoyl-sn-glycerol 3-phosphate | cytosol | 2.3.1.51 | 0000000.0.peg.1488 [g47] or 0000000.0.peg.4484 [g48] | -
DASYN141: CDP-diacylglycerol synthetase (n-C14:1) | CTP + proton + 1,2-ditetradec-7-enoyl-sn-glycerol 3-phosphate => CDP-1,2-ditetradec-7-enoylglycerol + Diphosphate | cytosol | 2.7.7.41 | 0000000.0.peg.4094 [g233] or 0000000.0.peg.4485 [g234] | -
PGSA141: Phosphatidylglycerol synthase (n-C14:1) | CDP-1,2-ditetradec-7-enoylglycerol + Glycerol 3-phosphate => CMP + proton + Phosphatidylglycerophosphate (ditetradec-7-enoyl, n-C14:1) | cytosol | 2.7.8.5 | 0000000.0.peg.3627 [g614] or 0000000.0.peg.4486 [g615] | -
PSSA141: Phosphatidylserine syntase (n-C14:1) | CDP-1,2-ditetradec-7-enoylglycerol + L-serine => CMP + proton + phosphatidylserine (ditetradec-7-enoyl, n-C14:1) | cytosol | 2.7.8.8 | 0000000.0.peg.2612 [g653] | -
PSD141: Phosphatidylserine decarboxylase (n-C14:1) | proton + phosphatidylserine (ditetradec-7-enoyl, n-C14:1) => carbon dioxide + phosphatidylethanolamine (ditetradec-7-enoyl, n-C14:1) | cytosol | 4.1.1.65 | 0000000.0.peg.2613 [g650] | -
AGPAT160: 1-hexadecanoyl-sn-glycerol 3-phosphate O-acyltransferase (n-C16:0) | 1-hexadecanoyl-sn-glycerol 3-phosphate + Palmitoyl-ACP (n-C16:0ACP) => acyl carrier protein + 1,2-dihexadecanoyl-sn-glycerol 3-phosphate | cytosol | 2.3.1.51 | 0000000.0.peg.1488 [g47] or 0000000.0.peg.4484 [g48] | -
AGPAT161: 1-hexadec-7-enoyl-sn-glycerol 3-phosphate O-acyltransferase (n-C16:1) | 1-hexadec-9-enoyl-sn-glycerol 3-phosphate + cis-hexadec-9-enoyl-[acyl-carrier protein] (n-C16:1) => acyl carrier protein + 1,2-dihexadec-9-enoyl-sn-glycerol 3-phosphate | cytosol | 2.3.1.51 | 0000000.0.peg.1488 [g47] or 0000000.0.peg.4484 [g48] | -
DASYN161: CDP-diacylglycerol synthetase (n-C16:1) | CTP + proton + 1,2-dihexadec-9-enoyl-sn-glycerol 3-phosphate => CDP-1,2-dihexadec-9-enoylglycerol + Diphosphate | cytosol | 2.7.7.41 | 0000000.0.peg.4094 [g233] or 0000000.0.peg.4485 [g234] | -
PGSA161: Phosphatidylglycerol synthase (n-C16:1) | CDP-1,2-dihexadec-9-enoylglycerol + Glycerol 3-phosphate => CMP + proton + Phosphatidylglycerophosphate (dihexadec-9-enoyl, n-C16:1) | cytosol | 2.7.8.5 | 0000000.0.peg.3627 [g614] or 0000000.0.peg.4486 [g615] | -
PSSA161: Phosphatidylserine syntase (n-C16:1) | CDP-1,2-dihexadec-9-enoylglycerol + L-serine => CMP + proton + phosphatidylserine (dihexadec-9-enoyl, n-C16:1) | cytosol | 2.7.8.8 | 0000000.0.peg.2612 [g653] | -
PSD161: Phosphatidylserine decarboxylase (n-C16:1) | proton + phosphatidylserine (dihexadec-9-enoyl, n-C16:1) => carbon dioxide + phosphatidylethanolamine (dihexadec-9enoyl, n-C16:1) | cytosol | 4.1.1.65 | 0000000.0.peg.2613 [g650] | -
AGPAT180: 1-octadecanoyl-sn-glycerol 3-phosphate O-acyltransferase (n-C18:0) | 1-octadecanoyl-sn-glycerol 3-phosphate + Octadecanoyl-ACP (n-C18:0ACP) => acyl carrier protein + 1,2-dioctadecanoyl-sn-glycerol 3-phosphate | cytosol | 2.3.1.51 | 0000000.0.peg.1488 [g47] or 0000000.0.peg.4484 [g48] | -
AGPAT181: 1-octadec-7-enoyl-sn-glycerol 3-phosphate O-acyltransferase (n-C18:1) | 1-octadec-11-enoyl-sn-glycerol 3-phosphate + cis-octadec-11-enoyl-[acyl-carrier protein] (n-C18:1) => acyl carrier protein + 1,2-dioctadec-11-enoyl-sn-glycerol 3-phosphate | cytosol | 2.3.1.51 | 0000000.0.peg.1488 [g47] or 0000000.0.peg.4484 [g48] | -
DASYN181: CDP-diacylglycerol synthetase (n-C18:1) | CTP + proton + 1,2-dioctadec-11-enoyl-sn-glycerol 3-phosphate => CDP-1,2-dioctadec-11-enoylglycerol + Diphosphate | cytosol | 2.7.7.41 | 0000000.0.peg.4094 [g233] or 0000000.0.peg.4485 [g234] | -
PGSA181: Phosphatidylglycerol synthase (n-C18:1) | CDP-1,2-dioctadec-11-enoylglycerol + Glycerol 3-phosphate => CMP + proton + Phosphatidylglycerophosphate (dioctadec-11-enoyl, n-C18:1) | cytosol | 2.7.8.5 | 0000000.0.peg.3627 [g614] or 0000000.0.peg.4486 [g615] | -
PSSA181: Phosphatidylserine syntase (n-C18:1) | CDP-1,2-dioctadec-11-enoylglycerol + L-serine => CMP + proton + phosphatidylserine (dioctadec-11-enoyl, n-C18:1) | cytosol | 2.7.8.8 | 0000000.0.peg.2612 [g653] | -
PSD181: Phosphatidylserine decarboxylase (n-C18:1) | proton + phosphatidylserine (dioctadec-11-enoyl, n-C18:1) => carbon dioxide + phosphatidylethanolamine (dioctadec-11-enoyl, n-C18:1) | cytosol | 4.1.1.65 | 0000000.0.peg.2613 [g650] | -
CLPNS140: myristoyl-cardiolipin synthase | 2 Phosphatidylglycerol (ditetradecanoyl, n-C14:0) <=> cardiolipin (tetratetradecanoyl, n-C14:0) + Glycerol | cytosol | 2.7.8.- | 0000000.0.peg.1901 [g207] or 0000000.0.peg.3958 [g208] | -
CLPNS160: palmitoyl-cardiolipin synthase | 2 Phosphatidylglycerol (dihexadecanoyl, n-C16:0) <=> cardiolipin (tetrahexadecanoyl, n-C16:0) + Glycerol | cytosol | 2.7.8.- | 0000000.0.peg.1901 [g207] or 0000000.0.peg.3958 [g208] | -
CLPNS180: stearoyl-cardiolipin synthase | 2 Phosphatidylglycerol (dioctadecanoyl, n-C18:0) <=> cardiolipin (tetraoctadecanoyl, n-C18:0) + Glycerol | cytosol | 2.7.8.- | 0000000.0.peg.1901 [g207] or 0000000.0.peg.3958 [g208] | -
CLPNSAI15: anteisopentadecanoyl-cardiolipin synthase | 2 Phosphatidylglycerol (12-methyl-tetradecanoyl, anteiso-C15) <=> cardiolipin (12-methyl-tetradecanoyl, anteiso-C15) + Glycerol | cytosol | 2.7.8.- | 0000000.0.peg.1901 [g207] or 0000000.0.peg.3958 [g208] | -
CLPNSAI17: anteisoheptadecanoyl-cardiolipin synthase | 2 Phosphatidylglycerol (14-methyl-hexadecanoyl, anteiso-C17) <=> cardiolipin (14-methyl-hexadecanoyl, anteiso-C17) + Glycerol | cytosol | 2.7.8.- | 0000000.0.peg.1901 [g207] or 0000000.0.peg.3958 [g208] | -
CLPNSI14: isotetradecanoyl-cardiolipin synthase | 2 Phosphatidylglycerol (12-methyltridecanoyl, iso-C14) <=> cardiolipin (12-methyl-tridecanoyl, iso-C14) + Glycerol | cytosol | 2.7.8.- | 0000000.0.peg.1901 [g207] or 0000000.0.peg.3958 [g208] | -
CLPNSI15: isopentadecanoyl-cardiolipin synthase | 2 Phosphatidylglycerol (13-methyltetradecanoyl, iso-C15) <=> cardiolipin (13-methyl-tetradecanoyl, iso-C15) + Glycerol | cytosol | 2.7.8.- | 0000000.0.peg.1901 [g207] or 0000000.0.peg.3958 [g208] | -
CLPNSI16: isohexadecanoyl-cardiolipin synthase | 2 Phosphatidylglycerol (14-methylpentadecanoyl, iso-C16) <=> cardiolipin (14-methyl-pentadecanoyl, iso-C16) + Glycerol | cytosol | 2.7.8.- | 0000000.0.peg.1901 [g207] or 0000000.0.peg.3958 [g208] | -
CLPNSI17: isoheptadecanoyl-cardiolipin synthase | 2 Phosphatidylglycerol (15-methyl-hexadecanoyl, iso-C17) <=> cardiolipin (15-methyl-hexadecanoyl, iso-C17) + Glycerol | cytosol | 2.7.8.- | 0000000.0.peg.1901 [g207] or 0000000.0.peg.3958 [g208] | -
GPDDA1: Glycerophosphodiester phosphodiesterase (Glycerophosphocholine) | sn-Glycero-3-phosphocholine + Water => Choline + Glycerol 3-phosphate + proton | cytosol | 3.1.4.46 | 0000000.0.peg.1128 [g373] or (0000000.0.peg.1983 [g374] and 0000000.0.peg.1984 [g375]) or 0000000.0.peg.1997 [g376] or 0000000.0.peg.2003 [g377] or 0000000.0.peg.3198 [g378] or 0000000.0.peg.4755 [g379] | -
G3PD1: glycerol-3-phosphate dehydrogenase (NAD) | Glycerol 3-phosphate + Nicotinamide adenine dinucleotide <=> Dihydroxyacetone phosphate + proton + Nicotinamide adenine dinucleotide - reduced | cytosol | 1.1.1.94 | 0000000.0.peg.2719 [g320] | -
GPDDA2: Glycerophosphodiester phosphodiesterase (Glycerophosphoethanolamine) | sn-Glycero-3-phosphoethanolamine + Water => etha + Glycerol 3-phosphate + proton | cytosol | 3.1.4.46 | 0000000.0.peg.1128 [g373] or (0000000.0.peg.1983 [g374] and 0000000.0.peg.1984 [g375]) or 0000000.0.peg.1997 [g376] or 0000000.0.peg.2003 [g377] or 0000000.0.peg.3198 [g378] or 0000000.0.peg.4755 [g379] | -
GPDDA4: Glycerophosphodiester phosphodiesterase (Glycerophosphoglycerol) | Glycerophosphoglycerol + Water => Glycerol 3-phosphate + Glycerol + proton | cytosol | 3.1.4.46 | 0000000.0.peg.1128 [g373] or (0000000.0.peg.1983 [g374] and 0000000.0.peg.1984 [g375]) or 0000000.0.peg.1997 [g376] or 0000000.0.peg.2003 [g377] or 0000000.0.peg.3198 [g378] or 0000000.0.peg.4755 [g379] | -

Genes: 0000000.0.peg.262, 0000000.0.peg.1488, 0000000.0.peg.4484, 0000000.0.peg.1901, 0000000.0.peg.3958, 0000000.0.peg.4094, 0000000.0.peg.4485, 0000000.0.peg.2719, 0000000.0.peg.1128, 0000000.0.peg.1983, 0000000.0.peg.1984, 0000000.0.peg.1997, 0000000.0.peg.2003, 0000000.0.peg.3198, 0000000.0.peg.4755, 0000000.0.peg.3627, 0000000.0.peg.4486, 0000000.0.peg.2613, 0000000.0.peg.2612